L_lactis_NZ9000 (DriesClose/Validation-PaRMMoSaHN): starch degradation I
Organism: an organism or community that the file does not name
13 reactions and 4 genes.

- H2O + Sucrose -> D-Glucose + D-Fructose in the cytosol. sucrose glucohydrolase (EC 3.2.1.20), encoded by KDHFCO_09670.
- H2O + Amylotriose -> Maltose + D-Glucose in the cytosol. Maltodextrin glucosidase (maltotriose) (EC 3.2.1.20), encoded by KDHFCO_09670.
- H2O + Maltose -> 2 D-Glucose in the cytosol. maltose glucohydrolase (EC 3.2.1.20), encoded by KDHFCO_09670.
- 5 H2O + Dextrin -> 6 D-Glucose in the cytosol. Maltodextrin glucosidase (dextrin) (EC 3.2.1.20), encoded by KDHFCO_09670.
- H2O + alpha-Maltose -> 2 ALPHA-D-GLUCOSE in the cytosol. maltose glucohydrolase (EC 3.2.1.20), encoded by KDHFCO_09670.
- H2O + beta-Maltose -> 2 ALPHA-D-GLUCOSE in the cytosol. maltose glucohydrolase (EC 3.2.1.20), encoded by KDHFCO_09670.
- H2O + Sucrose -> beta-D-Glucose + D-Fructose in the cytosol. sucrose glucohydrolase (EC 3.2.1.20), encoded by KDHFCO_09670.
- H2O + Sucrose -> D-Fructose + ALPHA-D-GLUCOSE in the cytosol. sucrose glucohydrolase (EC 3.2.1.20), encoded by KDHFCO_09670.
- 3 H2O + Maltodextrin -> 4 D-Glucose in the cytosol. maltodextrin glucosidase (EC 3.2.1.20), encoded by KDHFCO_09670.
- Maltotridecaose-e0 + 6 H2O -> D-Glucose + 6 Maltose in the extracellular space. alpha or beta glcosidase (acting on maltotridecaose) (EC 3.2.1.1), encoded by KDHFCO_03915 or KDHFCO_03925 or KDHFCO_03930.
- 3 H2O + Maltooctaose-e0 -> 4 Maltose in the extracellular space. alpha or beta glcosidase (acting on maltooctaose) (EC 3.2.1.1), encoded by KDHFCO_03915 or KDHFCO_03925 or KDHFCO_03930.
- 2 H2O + Maltohexaose-e0 -> 3 Maltose in the extracellular space. alpha or beta glcosidase (acting on maltohexose) (EC 3.2.1.1), encoded by KDHFCO_03915 or KDHFCO_03925 or KDHFCO_03930.
- 5 H2O + Maltoundecaose-e0 -> D-Glucose + 5 Maltose in the extracellular space. alpha or beta glcosidase (acting on maltoundecaose) (EC 3.2.1.1), encoded by KDHFCO_03915 or KDHFCO_03925 or KDHFCO_03930.

Genes: KDHFCO_09670, KDHFCO_03915, KDHFCO_03925, KDHFCO_03930